Bacterial secretion system - Bordetella parapertussis Bpp5
KEGG pathway bpar03070
Organism: Bordetella parapertussis Bpp5 (Prokaryotes > Bacteria > Betaproteobacteria > Bordetella)
Derived from the reference map by orthology, which does not show that the pathway is active here.
Class: Environmental Information Processing > Membrane transport

Gram-negative bacteria secrete a wide range of proteins whose functions include biogenesis of organelles, such as pilli and flagella, nutrient acquisition, virulence, and efflux of drugs and other toxins. Six distinct secretion systems have been shown to mediate protein export through the inner and outer membranes of Gram-negative bacteria. These pathways are highly conserved throughout the Gram-negative bacterial species. In Gram-positive bacteria, secreted proteins are commonly translocated across the single membrane by the Sec pathway or the two-arginine (Tat) pathway.

## Genes
- cyaE (BN117_0321): cyclolysin secretion protein [K12340]
- cyaD (BN117_0320): cyclolysin secretion protein [K11003]
- cyaB (BN117_0319): cyclolysin secretion ATP-binding protein [K11004]
- BN117_1371: type III secretion protein [K03221]
- bscO (BN117_1391): type III secretion protein [K04056]
- BN117_1376: hypothetical protein [K04059]
- bscC (BN117_1399): type III secretion protein [K03219]
- bopN (BN117_1378): outer protein N [K04058]
- bscJ (BN117_1387): type III secretion protein [K03222]
- bscR (BN117_1394): type III secretion protein [K03226]
- bscS (BN117_1395): type III secretion protein [K03227]
- bscT (BN117_1396): type III secretion protein [K03228]
- bscU (BN117_1397): type III secretion protein [K03229]
- bcrD (BN117_1374): type III secretion pore protein [K03230]
- BN117_1390: ATP synthase in type III secretion system [K03224; EC 7.4.2.8]
- bscQ (BN117_1393): type III secretion protein [K03225]
- BN117_1389: type III secretion protein [K03223]
- BN117_0737: type II secretion system protein [K02453]
- secD (BN117_3508): protein-export membrane protein [K03072]
- secF (BN117_3509): protein-export membrane protein [K03074]
- secE (BN117_0008): preprotein translocase subunit SecE [K03073]
- BN117_3388: protein-export membrane protein [K03075]
- secY (BN117_0051): preprotein translocase subunit SecY [K03076]
- BN117_3507: hypothetical protein [K03210]
- BN117_4538: inner-membrane protein [K03217]
- secA (BN117_0941): preprotein translocase secA subunit [K03070; EC 7.4.2.8]
- BN117_0888: cell division protein [K03110]
- secB (BN117_0290): protein-export protein [K03071]
- BN117_0497: signal recognition particle protein [K03106; EC 3.6.5.4]
- tatE (BN117_4409): Sec-independent protein translocase protein [K03116]
- tatB (BN117_4410): Sec-independent protein translocase protein [K03117]
- tatC (BN117_4411): Sec-independent protein translocase protein [K03118]
- virB5 (BN117_p07): plasmid-related exported protein [K03200]
- BN117_2908: plasmid-related exported protein [K03200]
- BN117_4445: bacterial secretion system protein [K03202]
- trwI (BN117_p09): trwi protein [K03201]
- BN117_2905: hypothetical protein [K03201]
- vrgS (BN117_0746): hypothetical protein [K11904]
- BN117_0759: lipoprotein [K11906]
- BN117_0762: hypothetical protein [K11891]
- BN117_0761: outer membrane protein [K11892]
- BN117_0756: ATPase [K11907]

## Compounds on the reference map, across all species
ATP
